One subsystem of Path2Models BMID000000142761, a genome-scale metabolic model of Streptococcus pyogenes MGAS1882: 2 reactions and 2 genes.
The model assigns no subsystems; reactions are grouped by the KEGG pathway of their KEGG reaction, so a group may be only a fragment of its pathway. Arrows are two-way because the pipeline did not curate directions.

- H(+) + NADH(2-) + 1-naphthaldehyde ⇌ (1-naphthyl)methanol + NAD(+) in the intracellular. 1-hydroxymethylnaphthalene:NAD+ oxidoreductase (EC 1.1.1.1), encoded by MGAS1882_0060 or MGAS1882_0061.
- H(+) + NADH(2-) + 2-naphthaldehyde ⇌ (2-naphthyl)methanol + NAD(+) in the intracellular. (2-naphthyl)methanol:NAD+ oxidoreductase (EC 1.1.1.1, 1.1.1.90), encoded by MGAS1882_0060 or MGAS1882_0061.

Genes: MGAS1882_0060, MGAS1882_0061

Subsystem: Naphthalene degradation